KBase model GCF_000317105.1: Pentose phosphate pathway
Organism: Oxynema acuminatum PCC 6304
16 reactions and 15 genes.
The model file names no subsystems; reactions are grouped by the subsystem or pathway that their identifiers have in BiGG, VMH, KEGG or MetaCyc, so a group may be only a fragment of its pathway.

1. beta-D-Glucose:NAD+ 1-oxoreductase (rxn01108_c0), EC 1.1.1.118, 1.1.1.47
   NAD + beta-D-Glucose <=> NADH + H+ + Gluconolactone  (cytosol)
   Genes: OSCIL6304_RS16005
   KEGG R01520

2. beta-D-Glucose:NADP+ 1-oxoreductase (rxn01109_c0), EC 1.1.1.119, 1.1.1.47
   NADP + beta-D-Glucose <=> NADPH + H+ + Gluconolactone  (cytosol)
   Genes: OSCIL6304_RS16005
   KEGG R01521

3. 2-dehydro-3-deoxy-D-gluconate-6-phosphate D-glyceraldehyde-3-phosphate-lyase (rxn03884_c0), EC 4.1.2.-, 4.1.2.14
   2-Keto-3-deoxy-6-phosphogluconate <=> Pyruvate + Glyceraldehyde3-phosphate  (cytosol)
   Genes: OSCIL6304_RS01540
   KEGG R05605

4. sedoheptulose-7-phosphate:D-glyceraldehyde-3-phosphate glyceronetransferase (rxn01333_c0), EC 2.2.1.2
   Glyceraldehyde3-phosphate + Sedoheptulose7-phosphate <=> D-fructose-6-phosphate + D-Erythrose4-phosphate  (cytosol)
   Genes: OSCIL6304_RS04920 and OSCIL6304_RS22200
   KEGG R08575

5. 2-deoxy-D-ribose-5-phosphate acetaldehyde-lyase (D-glyceraldehyde-3-phosphate-forming) (rxn00784_c0), EC 4.1.2.4
   deoxyribose-5-phosphate <=> Acetaldehyde + Glyceraldehyde3-phosphate  (cytosol)
   Genes: OSCIL6304_RS24300
   KEGG R01066

6. Sedoheptulose-7-phosphate:D-glyceraldehyde-3-phosphate glycolaldehyde transferase (rxn01200_c0), EC 2.2.1.1
   Glyceraldehyde3-phosphate + Sedoheptulose7-phosphate <=> ribose-5-phosphate + D-Xylulose5-phosphate  (cytosol)
   Genes: OSCIL6304_RS17735
   KEGG R01641

7. D-ribose-5-phosphate aldose-ketose-isomerase (rxn00777_c0), EC 5.3.1.6
   ribose-5-phosphate <=> D-Ribulose5-phosphate  (cytosol)
   Genes: OSCIL6304_RS04495
   KEGG R01056

8. D-Ribulose-5-phosphate 3-epimerase (rxn01116_c0), EC 5.1.3.1
   D-Ribulose5-phosphate <=> D-Xylulose5-phosphate  (cytosol)
   Genes: OSCIL6304_RS20950
   KEGG R01529

9. D-Xylulose 5-phosphate D-glyceraldehyde-3-phosphate-lyase (adding phosphate; acetyl-phosphate-forming) (rxn01187_c0), EC 4.1.2.22, 4.1.2.9
   Phosphate + D-Xylulose5-phosphate => H2O + Glyceraldehyde3-phosphate + Acetylphosphate  (cytosol)
   Genes: OSCIL6304_RS27990
   KEGG R01621

10. ATP:D-ribose 5-phosphotransferase (rxn00772_c0), EC 2.7.1.15
   ATP + D-Ribose <=> ADP + H+ + ribose-5-phosphate  (cytosol)
   Genes: OSCIL6304_RS15690
   KEGG R01051

11. ATP:D-ribose-5-phosphate diphosphotransferase (rxn00770_c0), EC 2.7.6.1
   ATP + ribose-5-phosphate <=> AMP + H+ + PRPP  (cytosol)
   Genes: OSCIL6304_RS08940
   KEGG R01049

12. Deoxyribokinase (rxn01987_c0), EC 2.7.1.15
   ADP + H+ + deoxyribose-5-phosphate <=> ATP + Thyminose  (cytosol)
   Genes: OSCIL6304_RS15690
   KEGG R02750

13. ATP:D-Gluconate 6-phosphotransferase (rxn01275_c0), EC 2.7.1.12
   ATP + GLCN <=> ADP + H+ + 6-Phospho-D-gluconate  (cytosol)
   Genes: OSCIL6304_RS29405
   KEGG R01737

14. 6-Phospho-D-gluconate:NADP+ 2-oxidoreductase (decarboxylating) (rxn01115_c0), EC 1.1.1.351, 1.1.1.44
   NADP + 6-Phospho-D-gluconate => NADPH + CO2 + D-Ribulose5-phosphate  (cytosol)
   Genes: OSCIL6304_RS23925
   KEGG R01528

15. beta-D-Glucose-6-phosphate:NADP+ 1-oxoreductase (rxn01975_c0), EC 1.1.1.49
   NADP + beta-D-Glucose 6-phosphate <=> NADPH + H+ + 6-phospho-D-glucono-1-5-lactone  (cytosol)
   Genes: OSCIL6304_RS04925
   KEGG R02736

16. 6-Phospho-D-glucono-1,5-lactone lactonohydrolase (rxn01476_c0), EC 3.1.1.31
   H2O + 6-phospho-D-glucono-1-5-lactone => H+ + 6-Phospho-D-gluconate  (cytosol)
   Genes: OSCIL6304_RS23485
   KEGG R02035

Genes: OSCIL6304_RS16005, OSCIL6304_RS01540, OSCIL6304_RS04495, OSCIL6304_RS15690, OSCIL6304_RS20950, OSCIL6304_RS23485, OSCIL6304_RS04920, OSCIL6304_RS22200, OSCIL6304_RS24300, OSCIL6304_RS08940, OSCIL6304_RS23925, OSCIL6304_RS27990, OSCIL6304_RS17735, OSCIL6304_RS29405, OSCIL6304_RS04925